Gut microbiome atlas model msp_0501: genome-scale metabolic model of Megasphaera elsdenii (metagenomic species pangenome msp_0501)
An automatically built model of a metagenomic species pangenome from the Human Gut Microbiome Atlas. It has no gene rules.

The model has 1642 reactions, 1621 metabolites and 0 genes. Metabolites by compartment: cytosol 1469, boundary 151, extracellularC 1.
The model file names no subsystems; reactions are grouped by the subsystem or pathway that their identifiers have in BiGG, VMH, KEGG or MetaCyc, so a group may be only a fragment of its pathway.

Subsystems (reactions, genes):
- Reactions with no subsystem: 464, 0
- Transport: 162, 0
- Exchange and demand reactions: 141, 0
- Purine metabolism: 65, 0
- Pyrimidine metabolism: 47, 0
- Porphyrin and chlorophyll metabolism: 42, 0
- Fatty acid biosynthesis: 34, 0
- Cysteine and methionine metabolism: 32, 0
- Glycolysis / Gluconeogenesis: 24, 0
- Arginine and proline metabolism: 23, 0
- Glycine, serine and threonine metabolism: 18, 0
- Galactose metabolism: 18, 0
- Phenylalanine, tyrosine and tryptophan biosynthesis: 18, 0
- Nicotinate and nicotinamide metabolism: 17, 0
- Aminoacyl-tRNA biosynthesis: 17, 0
- Starch and sucrose metabolism: 16, 0
- Alanine, aspartate and glutamate metabolism: 16, 0
- One carbon pool by folate: 16, 0
- Terpenoid backbone biosynthesis: 16, 0
- Lipopolysaccharide biosynthesis: 16, 0
- Amino sugar and nucleotide sugar metabolism: 15, 0
- Pantothenate and CoA biosynthesis: 14, 0
- Pentose and glucuronate interconversions: 14, 0
- Propanoate metabolism: 14, 0
- Folate biosynthesis: 14, 0
- Pyruvate metabolism: 13, 0
- Lysine biosynthesis: 13, 0
- Glycerolipid metabolism: 13, 0
- Pentose phosphate pathway: 13, 0
- Butanoate metabolism: 13, 0
- Valine, leucine and isoleucine biosynthesis: 12, 0
- Riboflavin metabolism: 11, 0
- Drug metabolism - other enzymes: 11, 0
- Fatty Acid Degradation: 10, 0
- Histidine metabolism: 10, 0
- Glyoxylate and dicarboxylate metabolism: 9, 0
- Thiamine metabolism: 9, 0
- Valine, leucine and isoleucine degradation: 9, 0
- Fructose and mannose metabolism: 9, 0
- Citrate cycle (TCA cycle): 8, 0
- Tyrosine metabolism: 8, 0
- Selenocompound metabolism: 8, 0
- Peptidoglycan biosynthesis: 8, 0
- Phenylalanine metabolism: 7, 0
- Glutathione metabolism: 7, 0
- Glycerophospholipid metabolism: 7, 0
- Nitrogen metabolism: 6, 0
- Tryptophan metabolism: 6, 0
- Chloroalkane and chloroalkene degradation: 6, 0
- Vitamin B6 metabolism: 5, 0
- Streptomycin biosynthesis: 5, 0
- Lysine degradation: 5, 0
- Ubiquinone and other terpenoid-quinone biosynthesis: 5, 0
- Sphingolipid metabolism: 5, 0
- Sulfur metabolism: 4, 0
- Methane metabolism: 4, 0
- beta-Alanine metabolism: 4, 0
- Biotin metabolism: 4, 0
- Cyanoamino acid metabolism: 4, 0
- Primary bile acid biosynthesis: 4, 0
- Taurine and hypotaurine metabolism: 3, 0
- D-Glutamine and D-glutamate metabolism: 3, 0
- D-Alanine metabolism: 3, 0
- Inositol phosphate metabolism: 3, 0
- Benzoate degradation: 3, 0
- Steroid hormone biosynthesis: 3, 0
- D-Arginine and D-ornithine metabolism: 3, 0
- Biosynthesis of vancomycin group antibiotics: 3, 0
- Arachidonic acid metabolism: 3, 0
- alpha-Linolenic acid metabolism: 3, 0
- Synthesis and degradation of ketone bodies: 2, 0
- Carbon fixation in photosynthetic organisms: 2, 0
- Ascorbate and aldarate metabolism: 2, 0
- Phosphonate and phosphinate metabolism: 2, 0
- Phenylpropanoid biosynthesis: 2, 0
- Styrene degradation: 2, 0
- Butirosin and neomycin biosynthesis: 2, 0
- Naphthalene degradation: 2, 0
- adenosylcobalamin biosynthesis II (aerobic): 2, 0
- Retinol metabolism: 2, 0
- (aminomethyl)phosphonate degradation: 1, 0
- pyruvate fermentation to acetate and lactate I: 1, 0
- superpathway of chorismate metabolism: 1, 0
- S-methyl-5-thio-alpha-D-ribose 1-phosphate degradation II: 1, 0
- guaiacol biosynthesis: 1, 0
- beta-alanine biosynthesis II: 1, 0
- glycerol degradation V: 1, 0
- Fatty acid elongation: 1, 0
- Biosynthesis of siderophore group nonribosomal peptides: 1, 0
- superpathway of (Kdo)2-lipid A biosynthesis: 1, 0
- sedoheptulose bisphosphate bypass: 1, 0
- L-lysine biosynthesis I: 1, 0
- C5-Branched dibasic acid metabolism: 1, 0
- glycocholate metabolism (bacteria): 1, 0
- phenylmercury acetate degradation: 1, 0
- Tropane, piperidine and pyridine alkaloid biosynthesis: 1, 0
- superpathway of seleno-compound metabolism: 1, 0
- arachidonate metabolites biosynthesis: 1, 0
- lactose degradation II: 1, 0
- Chlorocyclohexane and chlorobenzene degradation: 1, 0
- poly(ribitol phosphate) wall teichoic acid biosynthesis I (B. subtilis): 1, 0
- acetyl-CoA fermentation to butanoate II: 1, 0
- Limonene and pinene degradation: 1, 0
- Biosynthesis of ansamycins: 1, 0
- Metabolism of xenobiotics by cytochrome P450: 1, 0
- oxalate degradation II: 1, 0
- long-chain fatty acid activation: 1, 0
- N-Glycan biosynthesis: 1, 0
- S-adenosyl-L-methionine cycle I: 1, 0
- Ether lipid metabolism: 1, 0
- Glycosphingolipid biosynthesis - ganglio series: 1, 0
- UREA CYCLE: 1, 0
- Biosynthesis of unsaturated fatty acids: 1, 0
- Aminobenzoate degradation: 1, 0
- enterobacterial common antigen biosynthesis: 1, 0
- superpathway of cytosolic glycolysis (plants), pyruvate dehydrogenase and TCA cycle: 1, 0
- superpathway of fatty acid biosynthesis II (plant): 1, 0
- superpathway of branched chain amino acid biosynthesis: 1, 0
- superpathway of phospholipid biosynthesis I (bacteria): 1, 0
- Flavone and flavonol biosynthesis: 1, 0
- sulfide oxidation III (persulfide dioxygenase): 1, 0
- ketogluconate metabolism: 1, 0
- ATP biosynthesis: 1, 0
- L-leucine degradation I: 1, 0

Biomass reaction Biomass_Bacteria: 54.613 H2O + 59.98 ATP + 0.001787 NAD + 4.5e-05 NADH + 0.000335 NADPH + 0.000112 NADP + 0.000168 CoA + 0.01128 NH3 + 0.000223 FAD + 0.000223 Pyridoxal phosphate + 0.000223 S-Adenosyl-L-methionine + 0.000279 Acetyl-CoA + 0.2557 L-Glutamate + 0.000223 Heme + 0.003008 Mn2+ + 0.5953 Glycine + 0.003008 Zn2+ + 0.4991 L-Alanine + 0.2091 GTP + 0.3334 L-Lysine + 0.2342 L-Aspartate + 0.000223 GSH + 0.00376 Sulfate + 0.2874 L-Arginine + 0.1298 CTP + 0.2557 L-Glutamine + 0.2097 L-Serine + 0.000223 TPP + 0.003008 Cu2+ + 0.1493 L-Methionine + 0.1401 UTP + 0.004512 Ca2+ + 0.05523 L-Tryptophan + 0.18 L-Phenylalanine + 0.134 L-Tyrosine + 3.1e-05 Malonyl-CoA + 9.8e-05 Succinyl-CoA + 0.08899 L-Cysteine + 0.000223 Tetrahydrofolate + 0.004512 Cl- + 0.4378 L-Leucine + 0.02481 dATP + 0.03327 Putrescine + 0.0921 L-Histidine + 0.000223 5-10-Methylenetetrahydrofolate + 0.2148 L-Proline + 0.2342 L-Asparagine + 0.003008 Co2+ + 0.4119 L-Valine + 0.2465 L-Threonine + 0.000223 10-Formyltetrahydrofolate + 0.000223 Chorismate + 0.000223 Riboflavin + 0.02561 dGTP + 0.007519 Mg + 0.006744 Spermidine + 0.2823 L-Isoleucine + 0.000223 5-Methyltetrahydrofolate + 0.02561 dCTP + 0.02481 TTP + 0.000223 Siroheme + 5.5e-05 Bactoprenyl diphosphate + 0.006767 Fe2+ + 0.006767 fe3 + 0.001345 two linked disacharide tripeptide murein units (uncrosslinked, middle of chain) + 0.000605 two disacharide linked murein units, tripeptide crosslinked tetrapeptide (A2pm->D-ala) (middle of chain) + 0.005381 two linked disacharide tetrapeptide murein units (uncrosslinked, middle of chain) + 0.005448 two disacharide linked murein units, tetrapeptide corsslinked tetrapeptide (A2pm->D-ala) (middle of chain) + 0.000673 three disacharide linked murein units (tetrapeptide crosslinked tetrapeptide (A2pm->D-ala) & tetrapeptide corsslinked tetrapeptide (A2pm->D-ala)) (middle of chain) => 59.81 ADP + 58.8062 Phosphate + 0.7498 PPi + 59.81 H+ + Biomass